# Butanoate metabolism - Yersinia pestis KIM10+ (biovar Mediaevalis)
KEGG pathway ypk00650
Organism: Yersinia pestis KIM10+ (biovar Mediaevalis) (Prokaryotes > Bacteria > Enterobacteria > Yersinia)
Projected from a reference pathway through KEGG orthologs, so not all of it need apply to this organism.
Class: Metabolism > Carbohydrate metabolism

GABA (gamma-Aminobutyrate) shunt (module M00027, partly present):
1) L-Glutamate => 4-Aminobutanoate. Reaction R00261. No gene is listed for this step.
2) 4-Aminobutanoate <=> Succinate semialdehyde. 4-Aminobutanoate + 2-Oxoglutarate <=> Succinate semialdehyde + L-Glutamate (R01648, EC 2.6.1.19). Catalysed by 4-aminobutyrate aminotransferase: goaG (y1390).
3) Succinate semialdehyde => Succinate. Succinate semialdehyde + NAD+ + H2O <=> Succinate + NADH + H+ (R00713, EC 1.2.1.16). Catalysed by succinate-semialdehyde dehydrogenase / glutarate-semialdehyde dehydrogenase: gabD (y0176), gabD (y2894). Alternatively: Succinate semialdehyde + NADP+ + H2O <=> Succinate + NADPH + H+ (R00714, EC 1.2.1.16, 1.2.1.79). Catalysed by succinate-semialdehyde dehydrogenase / glutarate-semialdehyde dehydrogenase: gabD.

Further reactions:
- Acetoacetyl-CoA + Acetyl-CoA => (S)-3-Hydroxy-3-methylglutaryl-CoA. (S)-3-Hydroxy-3-methylglutaryl-CoA + CoA <=> Acetyl-CoA + H2O + Acetoacetyl-CoA (R01978, EC 2.3.3.10). Catalysed by hydroxymethylglutaryl-CoA synthase: pksG (y2712).
- Succinate <=> Fumarate. Quinone + Succinate <=> Hydroquinone + Fumarate (R02164, EC 1.3.5.1). Catalysed by succinate dehydrogenase flavoprotein subunit: sdhA (y3069); succinate dehydrogenase iron-sulfur subunit: sdhB (y3068); succinate dehydrogenase cytochrome b subunit: sdhC (y3071); succinate dehydrogenase membrane anchor subunit: sdhD (y3070); succinate dehydrogenase flavoprotein subunit: frdA (y0617); succinate dehydrogenase iron-sulfur subunit: frdB (y0616); succinate dehydrogenase subunit C: frdC (y0615); succinate dehydrogenase subunit D: frdD (y0614).
- (R)-Malate <=> Pyruvate. (R)-Malate + NAD+ <=> Pyruvate + CO2 + NADH + H+ (R00215, EC 1.1.1.83). Catalysed by tartrate dehydrogenase/decarboxylase / D-malate dehydrogenase: y1692.
- Pyruvate => Acetyl-CoA. Acetyl-CoA + Formate <=> CoA + Pyruvate (R00212, EC 2.3.1.54). Catalysed by formate C-acetyltransferase: pflB (y2790).
- Pyruvate => (S)-2-Acetolactate. (S)-2-Acetolactate + CO2 <=> 2 Pyruvate (R00226, EC 2.2.1.6). Catalysed by acetolactate synthase I/II/III large subunit: ilvG (y0336), ilvB (y2126), ilvI (y3640); acetolactate synthase I/III small subunit: ilvN (y2127), ilvH (y3639).
- Pyruvate => Acetyl-CoA. 2 Reduced ferredoxin + Acetyl-CoA + CO2 + 2 H+ <=> 2 Oxidized ferredoxin + Pyruvate + CoA (R01196, EC 1.2.7.1). Catalysed by pyruvate-ferredoxin/flavodoxin oxidoreductase: y1999.
- Butanal => Butanoyl-CoA. Butanal + CoA + NAD+ <=> Butanoyl-CoA + NADH + H+ (R01172, EC 1.2.1.10). Catalysed by acetaldehyde dehydrogenase / alcohol dehydrogenase: adhE (y2023).
- Crotonoyl-CoA => Butanoyl-CoA. Butanoyl-CoA + NAD+ <=> Crotonoyl-CoA + NADH + H+ (R01171, EC 1.3.1.44). Catalysed by enoyl-[acyl-carrier protein] reductase / trans-2-enoyl-CoA reductase (NAD+): y4119.
- Crotonoyl-CoA <=> (S)-3-Hydroxybutanoyl-CoA. (S)-3-Hydroxybutanoyl-CoA <=> Crotonoyl-CoA + H2O (R03026, EC 4.2.1.17). Catalysed by 3-hydroxyacyl-CoA dehydrogenase / enoyl-CoA hydratase / 3-hydroxybutyryl-CoA epimerase: y1580; 3-hydroxyacyl-CoA dehydrogenase / enoyl-CoA hydratase / 3-hydroxybutyryl-CoA epimerase / enoyl-CoA isomerase: fadB (y0464).
- (S)-3-Hydroxybutanoyl-CoA <=> Acetoacetyl-CoA. (S)-3-Hydroxybutanoyl-CoA + NAD+ <=> Acetoacetyl-CoA + NADH + H+ (R01975, EC 1.1.1.35). Catalysed by 3-hydroxyacyl-CoA dehydrogenase / enoyl-CoA hydratase / 3-hydroxybutyryl-CoA epimerase: y1580; 3-hydroxyacyl-CoA dehydrogenase / enoyl-CoA hydratase / 3-hydroxybutyryl-CoA epimerase / enoyl-CoA isomerase: fadB.
- (S)-3-Hydroxybutanoyl-CoA <=> (R)-3-Hydroxybutanoyl-CoA (R03276, EC 5.1.2.3). Catalysed by 3-hydroxyacyl-CoA dehydrogenase / enoyl-CoA hydratase / 3-hydroxybutyryl-CoA epimerase: y1580; 3-hydroxyacyl-CoA dehydrogenase / enoyl-CoA hydratase / 3-hydroxybutyryl-CoA epimerase / enoyl-CoA isomerase: fadB.
